Histidine metabolism in an organism or community that the file does not name
Subsystem of SRR9222354.asm1 (Gibbons-Lab/2021_microbiome_course_data), a genome-scale metabolic model of an organism or community that the file does not name. It holds 11 reactions and 5 genes.
The model file names no subsystems; reactions are grouped by the subsystem or pathway that their identifiers have in BiGG, VMH, KEGG or MetaCyc, so a group may be only a fragment of its pathway.

- D-erythro-1-(Imidazol-4-yl)glycerol 3-phosphate -> H2O + 3-(Imidazol-4-yl)-2-oxopropyl phosphate in the cytosol. Imidazoleglycerol-phosphate dehydratase (EC 4.2.1.19), no gene assigned.
- L-Glutamate + 3-(Imidazol-4-yl)-2-oxopropyl phosphate -> 2-Oxoglutarate + L-Histidinol phosphate in the cytosol. Histidinol-phosphate transaminase (EC 2.6.1.9), encoded by k79_41_60 or k79_76_50.
- H2O + L-Histidinol phosphate -> L-Histidinol + Phosphate in the cytosol. Histidinol-phosphatase (EC 3.1.3.15), encoded by k79_93_230.
- H2O + L-Histidinol + 2 Nicotinamide adenine dinucleotide -> 3 H+ + L-Histidine + 2 Nicotinamide adenine dinucleotide - reduced in the cytosol. Histidinol dehydrogenase, cytosol (EC 1.1.1.23), no gene assigned.
- L-Histidine -> Ammonium + Urocanate in the cytosol. Histidase r (EC 4.3.1.3), no gene assigned.
- H2O + Urocanate -> 4-Imidazolone-5-propanoate in the cytosol. Urocanase (EC 4.2.1.49), no gene assigned.
- ATP + Alpha-D-Ribose 5-phosphate <-> AMP + H+ + 5-Phospho-alpha-D-ribose 1-diphosphate in the cytosol. Phosphoribosylpyrophosphate synthetase (EC 2.7.6.1), encoded by k79_83_17.
- ATP + 5-Phospho-alpha-D-ribose 1-diphosphate -> Diphosphate + 1-(5-Phosphoribosyl)-ATP in the cytosol. ATP phosphoribosyltransferase (EC 2.4.2.17), no gene assigned.
- H2O + 1-(5-Phosphoribosyl)-ATP -> H+ + Diphosphate + 1-(5-Phosphoribosyl)-AMP in the cytosol. Phosphoribosyl-ATP pyrophosphatase (EC 3.6.1.31), encoded by k79_105_17.
- H2O + 1-(5-Phosphoribosyl)-AMP -> 1-(5-Phosphoribosyl)-5-[(5-phosphoribosylamino)methylideneamino]imidazole-4-carboxamide in the cytosol. Phosphoribosyl-AMP cyclohydrolase (EC 3.5.4.19), no gene assigned.
- 1-(5-Phosphoribosyl)-5-[(5-phosphoribosylamino)methylideneamino]imidazole-4-carboxamide <-> 5-[(5-phospho-1-deoxyribulos-1-ylamino)methylideneamino]-1-(5-phosphoribosyl)imidazole-4-carboxamide in the cytosol. 1-(5-phosphoribosyl)-5-[(5-phosphoribosylamino)methylideneamino)imidazole-4-carboxamide isomerase (EC 5.3.1.16), no gene assigned.